One subsystem of KBase model GCF_000184435.1, a genome-scale metabolic model of Mycolicibacterium gilvum Spyr1: 7 reactions and 6 genes.
The model file names no subsystems; reactions are grouped by the subsystem or pathway that their identifiers have in BiGG, VMH, KEGG or MetaCyc, so a group may be only a fragment of its pathway.

- H2O + Bactoprenyl diphosphate -> Phosphate + 2 H+ + Undecaprenylphosphate in the cytosol. Undecaprenyl-diphosphate phosphohydrolase (EC 3.6.1.27), encoded by MSPYR1_RS11625. KEGG R05627.
- Undecaprenylphosphate + UDPMurAc(oyl-L-Ala-D-gamma-Glu-L-Lys-D-Ala-D-Ala) <-> UMP + MurAc(oyl-L-Ala-D-gamma-Glu-L-Lys-D-Ala-D-Ala)-diphospho- undecaprenol in the cytosol. UDPMurAc(oyl-L-Ala-D-gamma-Glu-L-Lys-D-Ala-D-Ala):undecaprenyl-phosphate phospho-N-acetylmuramoyl-pentapeptide-transferase (EC 2.7.8.13), encoded by MSPYR1_RS11415. KEGG R05629.
- Undecaprenylphosphate + UDP-N-acetylmuramoyl-L-alanyl-D-glutamyl-6-carboxy-L-lysyl-D-alanyl- D-alanine <-> UMP + Undecaprenyl-diphospho-N-acetylmuramoyl-L-alanyl-D-glutamyl-meso-2-6-diaminopimeloyl-D-alanyl-D-alanine in the cytosol. UDP-N-acetylmuramoyl-L-alanyl-gamma-D-glutamyl-meso-2,6-diaminopimeloyl-D-alanyl-D-alanine:undecaprenyl-phosphate phospho-N-acetylmuramoyl-pentapeptide-transferase (EC 2.7.8.13), encoded by MSPYR1_RS11415. KEGG R05630.
- UDP-N-acetylglucosamine + Undecaprenyl-diphospho-N-acetylmuramoyl-L-alanyl-D-glutamyl-meso-2-6-diaminopimeloyl-D-alanyl-D-alanine <-> UDP + Undecaprenyl-diphospho-N-acetylmuramoyl--N-acetylglucosamine-L-ala-D-glu-meso-2-6-diaminopimeloyl-D-ala-D-ala in the cytosol. UDP-N-acetyl-D-glucosamine:undecaprenyl-diphospho-N-acetylmuramoyl-L-alanyl-gamma-D-glutamyl-meso-2,6-diaminopimeloyl-D-alanyl-D-alanine 4-beta-N-acetylglucosaminlytransferase (EC 2.4.1.227), encoded by MSPYR1_RS11430. KEGG R05032.
- ATP + NH3 + Undecaprenyl-diphospho-N-acetylmuramoyl--N-acetylglucosamine-L-ala-D-glu-meso-2-6-diaminopimeloyl-D-ala-D-ala -> ADP + Phosphate + H+ + Undecaprenyl-diphospho-N-acetylmuramoyl-(N-acetylglucosamine)-L-alanyl-D-glutaminyl-meso-2,6-diaminopimeloyl-D-alanyl-D-alanine in the cytosol. Undecaprenyl-diphospho-N-acetylmuramoyl-(N-acetylglucosamine)- (EC 6.3.1.2), encoded by MSPYR1_RS11120 and MSPYR1_RS11090 and MSPYR1_RS23965.
- UDP-N-acetylglucosamine + MurAc(oyl-L-Ala-D-gamma-Glu-L-Lys-D-Ala-D-Ala)-diphospho- undecaprenol <-> UDP + Undecaprenyl-diphospho-N-acetylmuramoyl-(N-acetylglucosamine)-L-alanyl-gamma-D-glutamyl-L-lysyl-D-alanyl-D-alanine in the cytosol. UDP-N-acetyl-D-glucosamine:N-acetyl-alpha-D-muramyl(oyl-L-Ala-gamma-D-Glu-L-Lys-D-Ala-D-Ala)-diphosphoundecaprenol 4-beta-N-acetylglucosaminlytransferase (EC 2.4.1.227), encoded by MSPYR1_RS11430. KEGG R05662.
- ATP + NH3 + Undecaprenyl-diphospho-N-acetylmuramoyl-(N-acetylglucosamine)-L-alanyl-gamma-D-glutamyl-L-lysyl-D-alanyl-D-alanine -> ADP + Phosphate + H+ + Undecaprenyl-diphospho-N-acetylmuramoyl-(N-acetylglucosamine)-L-alanyl-D-isoglutaminyl-L-lysyl-D-alanyl-D-alanine in the cytosol. Undecaprenyl-diphospho-N-acetylmuramoyl-(N-acetylglucosamine)-L-alanyl-gamma-D-glutamyl-L-lysyl-D-alanyl-D-alanine:ammonia ligase (ADP-forming) (EC 6.3.5.-), encoded by MSPYR1_RS11120 and MSPYR1_RS11090 and MSPYR1_RS23965. KEGG R05030.

Subsystem: Peptidoglycan biosynthesis